Bl_obeum_A2162 (cumbof/muODE): pyrimidine deoxyribonucleosides degradation
Organism: an organism or community that the file does not name
10 reactions and 2 genes.

- H+ + H2O + Cytidine => NH3 + Uridine in the cytosol. Cytidine aminohydrolase (EC 3.5.4.5), no gene assigned.
- Phosphate + Uridine <=> Uracil + Ribose 1-phosphate in the cytosol. Uridine:phosphate alpha-D-ribosyltransferase (EC 2.4.2.3, 2.4.2.2), encoded by NZ_DS483518_1_291.
- Phosphate + Deoxyuridine <=> Uracil + deoxyribose-1-phosphate in the cytosol. deoxyuridine:orthophosphate 2-deoxy-D-ribosyltransferase (EC 2.4.2.3, 2.4.2.2), encoded by NZ_DS483518_1_75.
- Phosphate + Deoxyguanosine <=> Guanine + deoxyribose-1-phosphate in the cytosol. Deoxyguanosine:orthophosphate ribosyltransferase (EC 2.4.2.1), encoded by NZ_DS483518_1_75.
- Phosphate + Deoxyinosine <=> HYXN + deoxyribose-1-phosphate in the cytosol. Deoxyinosine:orthophosphate ribosyltransferase (EC 2.4.2.1), encoded by NZ_DS483518_1_75.
- Phosphate + Cytidine <=> Ribose 1-phosphate + Cytosine in the cytosol. Cytidine:orthophosphate alpha-D-ribosyltransferase (EC 2.4.2.3, 2.4.2.2), encoded by NZ_DS483518_1_291.
- Ribose 1-phosphate + 5-FU <=> Phosphate + 5-Fluorouridine in the cytosol. 5-fluorouridine:phosphate alpha-D-ribosyltransferase (EC 2.4.2.3, 2.4.2.2), encoded by NZ_DS483518_1_291.
- Phosphate + N-D-Ribosylpyrimidine => H+ + Ribose 1-phosphate + Pyrimidine in the cytosol. Pyrimidine-nucleoside:orthophosphate alpha-D-ribosyltransferase (EC 2.4.2.3, 2.4.2.2), encoded by NZ_DS483518_1_291.
- H+ + H2O + Deoxycytidine => NH3 + Deoxyuridine in the cytosol. Deoxycytidine aminohydrolase (EC 3.5.4.5), no gene assigned.
- H+ + H2O + 5'-Deoxy-5-fluorocytidine => NH3 + Doxifluridine in the cytosol. 5'-deoxy-5-fluorocytidine aminohydrolase (EC 3.5.4.5), no gene assigned.

Genes: NZ_DS483518_1_291, NZ_DS483518_1_75